# Exopolysaccharide biosynthesis - Staphylococcus aureus subsp. aureus JH9 (MRSA/VISA)
KEGG pathway saj00543
Organism: Staphylococcus aureus subsp. aureus JH9 (MRSA/VISA) (Prokaryotes > Bacteria > Bacilli > Staphylococcus)
Genes are placed on KEGG's reference pathway by orthology. The organism may not use every step.
Class: Metabolism > Glycan biosynthesis and metabolism

Genes:
  SaurJH9_0771: glycosyl transferase, family 4 [K02851; EC 2.7.8.33, 2.7.8.35]
  SaurJH9_2690: glycosyl transferase, family 2 [K11936; EC 2.4.1.-]
  SaurJH9_2691: hypothetical protein [K21461]
  SaurJH9_0551: serine O-acetyltransferase [K00640; EC 2.3.1.30]
